Histidine metabolism - Bacillus sp. V3
KEGG pathway bacv00340
Organism: Bacillus sp. V3 (Prokaryotes > Bacteria > Bacilli > Bacillus)
Projected from a reference pathway through KEGG orthologs, so not all of it need apply to this organism.
Only part of this genome's gene assignments is listed here.
Class: Metabolism > Amino acid metabolism

Histidine biosynthesis, PRPP => histidine (module M00026, complete in this genome):
1. 5-Phospho-alpha-D-ribose 1-diphosphate <=> 1-(5-Phospho-D-ribosyl)-ATP. Reaction R01071.
2. 1-(5-Phospho-D-ribosyl)-ATP => Phosphoribosyl-AMP. 1-(5-Phospho-D-ribosyl)-ATP + H2O <=> Phosphoribosyl-AMP + Diphosphate (R04035, EC 3.6.1.31). Catalysed by phosphoribosyl-AMP cyclohydrolase / phosphoribosyl-ATP pyrophosphohydrolase: I7V34_13465.
3. Phosphoribosyl-AMP => 5-(5-Phospho-D-ribosylaminoformimino)-1-(5-phosphoribosyl)-imidazole-4-carboxamide. Phosphoribosyl-AMP + H2O <=> 5-(5-Phospho-D-ribosylaminoformimino)-1-(5-phosphoribosyl)-imidazole-4-carboxamide (R04037, EC 3.5.4.19). Catalysed by phosphoribosyl-AMP cyclohydrolase / phosphoribosyl-ATP pyrophosphohydrolase: I7V34_13465.
4. 5-(5-Phospho-D-ribosylaminoformimino)-1-(5-phosphoribosyl)-imidazole-4-carboxamide <=> N-(5'-Phospho-D-1'-ribulosylformimino)-5-amino-1-(5''-phospho-D-ribosyl)-4-imidazolecarboxamide (R04640, EC 5.3.1.16). Catalysed by phosphoribosylformimino-5-aminoimidazole carboxamide ribotide isomerase: hisA (I7V34_13475).
5. N-(5'-Phospho-D-1'-ribulosylformimino)-5-amino-1-(5''-phospho-D-ribosyl)-4-imidazolecarboxamide => D-erythro-1-(Imidazol-4-yl)glycerol 3-phosphate. N-(5'-Phospho-D-1'-ribulosylformimino)-5-amino-1-(5''-phospho-D-ribosyl)-4-imidazolecarboxamide + L-Glutamine <=> D-erythro-1-(Imidazol-4-yl)glycerol 3-phosphate + 1-(5'-Phosphoribosyl)-5-amino-4-imidazolecarboxamide + L-Glutamate (R04558, EC 4.3.2.10). Catalysed by imidazole glycerol-phosphate synthase subunit HisF: hisF (I7V34_13470); imidazole glycerol-phosphate synthase subunit HisH: hisH (I7V34_13480).
6. D-erythro-1-(Imidazol-4-yl)glycerol 3-phosphate => 3-(Imidazol-4-yl)-2-oxopropyl phosphate. Reaction R03457.
7. 3-(Imidazol-4-yl)-2-oxopropyl phosphate <=> L-Histidinol phosphate. Reaction R03243.
8. L-Histidinol phosphate => L-Histidinol. L-Histidinol phosphate + H2O <=> L-Histidinol + Orthophosphate (R03013, EC 3.1.3.15). Catalysed by histidinol-phosphatase (PHP family): I7V34_07105.
9. L-Histidinol => L-Histidinal. L-Histidinol + NAD+ <=> L-Histidinal + NADH + H+ (R03012, EC 1.1.1.23). Catalysed by histidinol dehydrogenase: hisD (I7V34_13490).
10. L-Histidinal => L-Histidine. L-Histidinal + H2O + NAD+ <=> L-Histidine + NADH + H+ (R01163, EC 1.1.1.23). Catalysed by histidinol dehydrogenase: hisD.

Histidine degradation, histidine => N-formiminoglutamate => glutamate (module M00045, complete in this genome):
1. L-Histidine => Urocanate. L-Histidine <=> Urocanate + Ammonia (R01168, EC 4.3.1.3). Catalysed by histidine ammonia-lyase: hutH (I7V34_15150).
2. Urocanate => 4-Imidazolone-5-propanoate. 4-Imidazolone-5-propanoate <=> Urocanate + H2O (R02914, EC 4.2.1.49). Catalysed by urocanate hydratase: hutU (I7V34_15145).
3. 4-Imidazolone-5-propanoate => N-Formimino-L-glutamate. Reaction R02288.
4. N-Formimino-L-glutamate => N-Formyl-L-glutamate. Reaction R02286.
5. N-Formyl-L-glutamate => L-Glutamate. Reaction R00525.
- Alternative to steps 4-5: N-Formimino-L-glutamate => L-Glutamate. N-Formimino-L-glutamate + H2O <=> L-Glutamate + Formamide (R02285, EC 3.5.3.8). Catalysed by formiminoglutamase: hutG (I7V34_15135).

Further reactions:
- Imidazole-4-acetaldehyde => Imidazole-4-acetate. Imidazole-4-acetaldehyde + NAD+ + H2O <=> Imidazole-4-acetate + NADH + H+ (R04065, EC 1.2.1.3). Catalysed by aldehyde dehydrogenase (NAD+): I7V34_12295.

Modules complete in this genome:
- Histidine biosynthesis, PRPP => histidine (M00026)
- Histidine degradation, histidine => N-formiminoglutamate => glutamate (M00045)
